Path2Models BMID000000141486: Nicotinate and nicotinamide metabolism
Organism: Methanothermobacter marburgensis (strain DSM 2133 / 14651 / NBRC 100331 / OCM 82 / Marburg)
13 reactions and 7 genes.
The model assigns no subsystems; reactions are grouped by the KEGG pathway of their KEGG reaction, so a group may be only a fragment of its pathway. Arrows are two-way because the pipeline did not curate directions.

- H(+) + H(+) + Iminoaspartate + NADPH ⇌ L-aspartate(1-) + NADP(+) in the intracellular. L-aspartate:NADP+ oxidoreductase (deaminating) (EC 1.4.1.21), encoded by MTBMA_RS06635.
- H(+) + H(+) + NADH(2-) + Iminoaspartate ⇌ L-aspartate(1-) + NAD(+) in the intracellular. L-aspartate:NAD+ oxidoreductase (deaminating) (EC 1.4.1.21), encoded by MTBMA_RS06635.
- H(+) + hydrogen peroxide + Iminoaspartate ⇌ dioxygen + L-aspartate(1-) in the intracellular. L-aspartate:oxygen oxidoreductase (EC 1.4.3.16), encoded by MTBMA_RS06635.
- H(+) + diphosphate(3-) + AMP + NAD(+) ⇌ NH4(+) + ATP + deamido-NAD(2-) in the intracellular. deamido-NAD+:ammonia ligase (AMP-forming) (EC 6.3.1.5, 6.3.5.1), encoded by MTBMA_RS00465.
- H(+) + nicotinate beta-D-ribonucleotide + ATP ⇌ diphosphate(3-) + deamido-NAD(2-) in the intracellular. ATP:nicotinamide-nucleotide adenylyltransferase (EC 2.7.7.1, 2.7.7.18), encoded by MTBMA_RS02950.
- H2O + ATP + deamido-NAD(2-) + L-glutamine zwitterion ⇌ H(+) + diphosphate(3-) + AMP + NAD(+) + L-glutamate in the intracellular. Deamido-NAD+:L-glutamine amido-ligase (AMP-forming) (EC 6.3.1.5, 6.3.5.1), encoded by MTBMA_RS00465.
- H(+) + ATP + beta-nicotinamide D-ribonucleotide ⇌ diphosphate(3-) + NAD(+) in the intracellular. ATP:nicotinamide-nucleotide adenylyltransferase (EC 2.7.7.1, 2.7.7.18), encoded by MTBMA_RS02950.
- H(+) + NADP(+) + ADP ⇌ ATP + NAD(+) in the intracellular. ATP:NAD+ 2'-phosphotransferase (EC 2.7.1.23), encoded by MTBMA_RS06180.
- NADPH + NAD(+) ⇌ NADH(2-) + NADP(+) in the intracellular. NADPH:NAD+ oxidoreductase (EC 1.6.1.1, 1.6.1.2), encoded by MTBMA_RS06180.
- 2 H(+) + 5-phosphoribosyl diphosphate + quinolinate(2-) ⇌ diphosphate(3-) + CO(2) + nicotinate beta-D-ribonucleotide in the intracellular. Nicotinate-nucleotide:pyrophosphate phosphoribosyltransferase (carboxylating) (EC 2.4.2.19), encoded by nadC.
- nicotinate beta-D-ribonucleotide + H2O ⇌ beta-D-ribosylnicotinate + phosphate in the intracellular. Nicotinate D-ribonucleotide phosphohydrolase (EC 3.1.3.5), encoded by surE.
- Iminoaspartate + glycerone phosphate ⇌ 2 H2O + quinolinate(2-) + phosphate in the intracellular. glycerone phosphate:iminosuccinate alkyltransferase (cyclizing) (EC 2.5.1.72), encoded by nadA.
- H2O + beta-nicotinamide D-ribonucleotide ⇌ beta-nicotinamide D-riboside + phosphate in the intracellular. Nicotinamide ribonucleotide phosphohydrolase (EC 3.1.3.5), encoded by surE.